Organism: Mus musculus
Category: Metabolic
Propagated by homology from PW040624

Summary
A triglyceride (TG, triacylglycerol, TAG, or triacylglyceride) is an ester derived from glycerol and three fatty acids. Triglycerides are the main constituents of body fat in humans and other animals, as well as vegetable fat. They are also present in the blood to enable the bidirectional transference of adipose fat and blood glucose from the liver, and are a major component of human skin oils. (Wikipedia) De novo biosynthesis of triglycerides is also known as the phosphatidic acid pathway, and it is mainly associated with the liver and adipose tissue. All membrane-localized enzymes are coloured dark green in the image. First, dihydroxyacetone phosphate (or glycerone phosphate) from glycolysis is used by the cytosolic enzyme glycerol-3-phosphate dehydrogenase [NAD(+)] to synthesize sn-glycerol 3-phosphate. Second, the mitochondrial outer membrane enzyme glycerol-3-phosphate acyltransferase esterifies an acyl-group to the sn-1 position of sn-glycerol 3-phosphate to form 1-acyl-sn-glycerol 3-phosphate (lysophosphatidic acid or LPA). The next three steps are localized to the endoplasmic reticulum membrane. The enzyme 1-acyl-sn-glycerol-3-phosphate acyltransferase converts LPA into phosphatidic acid (1,2-diacyl-sn-glycerol 3-phosphate) by esterifying an acyl-group to the sn-2 position of the glycerol backbone. Next, magnesium-dependent phosphatidate phosphatase catalyzes the conversion of phosphatidic acid into diacylglycerol. Last, the enzyme diacylglycerol O-acyltransferase synthesizes triacylglycerol from diacylglycerol and a fatty acyl-CoA.

Reactions among these elements
1. Dihydroxyacetone phosphate + NADH => Glycerol 3-phosphate + NAD; catalyst: Glycerol-3-phosphate dehydrogenase [NAD(+)], cytoplasmic (Gpd1)
2. Isononadecanoyl-CoA + Glycerol 3-phosphate => Coenzyme A + LysoPA(i-19:0/0:0); catalyst: Glycerol-3-phosphate acyltransferase (Gpam), glycerol-3-phosphate acyltransferase
3. LysoPA(i-19:0/0:0) + Anteisopentacosanoyl-CoA => Coenzyme A + PA(i-19:0/a-25:0); catalyst: 1-Acyl-sn-glycerol-3-phosphate acyltransferase
4. PA(i-19:0/a-25:0) + Water => DG(i-19:0/a-25:0/0:0) + Phosphate; catalyst: Phosphatidate phosphatase
5. DG(i-19:0/a-25:0/0:0) + Anteisopentacosanoyl-CoA => TG(i-19:0/a-25:0/a-25:0) + Coenzyme A; catalyst: Diacylglycerol O-acyltransferase

Proteins
Glycerol-3-phosphate dehydrogenase [NAD(+)], cytoplasmic (Gpd1, P13707)

Metabolites
Anteisopentacosanoyl-CoA; Coenzyme A; DG(i-19:0/a-25:0/0:0); Dihydroxyacetone phosphate; Glycerol 3-phosphate; Hydrogen Ion; Isononadecanoyl-CoA; LysoPA(i-19:0/0:0); NAD; NADH; PA(i-19:0/a-25:0); Phosphate; TG(i-19:0/a-25:0/a-25:0); Water

Pathway: De Novo Triacylglycerol Biosynthesis TG(i-19:0/a-25:0/a-25:0) (PW149100)